De Novo Triacylglycerol Biosynthesis TG(24:0/22:0/18:3(6Z,9Z,12Z)) (SMP0170006)

Organism: Rattus norvegicus
Category: Metabolite Pathway / Metabolic
Propagated by homology from SMP0020187

Summary
A triglyceride (TG, triacylglycerol, TAG, or triacylglyceride) is an ester derived from glycerol and three fatty acids. Triglycerides are the main constituents of body fat in humans and other animals, as well as vegetable fat. They are also present in the blood to enable the bidirectional transference of adipose fat and blood glucose from the liver, and are a major component of human skin oils. (Wikipedia) De novo biosynthesis of triglycerides is also known as the phosphatidic acid pathway, and it is mainly associated with the liver and adipose tissue. All membrane-localized enzymes are coloured dark green in the image. First, dihydroxyacetone phosphate (or glycerone phosphate) from glycolysis is used by the cytosolic enzyme glycerol-3-phosphate dehydrogenase [NAD(+)] to synthesize sn-glycerol 3-phosphate. Second, the mitochondrial outer membrane enzyme glycerol-3-phosphate acyltransferase esterifies an acyl-group to the sn-1 position of sn-glycerol 3-phosphate to form 1-acyl-sn-glycerol 3-phosphate (lysophosphatidic acid or LPA). The next three steps are localized to the endoplasmic reticulum membrane. The enzyme 1-acyl-sn-glycerol-3-phosphate acyltransferase converts LPA into phosphatidic acid (1,2-diacyl-sn-glycerol 3-phosphate) by esterifying an acyl-group to the sn-2 position of the glycerol backbone. Next, magnesium-dependent phosphatidate phosphatase catalyzes the conversion of phosphatidic acid into diacylglycerol. Last, the enzyme diacylglycerol O-acyltransferase synthesizes triacylglycerol from diacylglycerol and a fatty acyl-CoA.

Reactions among these elements
1. Dihydroxyacetone phosphate + NADH => Glycerol 3-phosphate + NAD; catalyst: Glycerol-3-phosphate dehydrogenase [NAD(+)], cytoplasmic
2. Tetracosanoyl-CoA   + Glycerol 3-phosphate => Coenzyme A + LysoPA(24:0/0:0); catalyst: Glycerol-3-phosphate acyltransferase (Gpat2)
3. LysoPA(24:0/0:0) + Docosanoyl-CoA => Coenzyme A + PA(24:0/22:0); catalyst: 1-Acyl-sn-glycerol-3-phosphate acyltransferase
4. PA(24:0/22:0) + Water => DG(24:0/22:0/0:0) + Phosphate; catalyst: Phosphatidate phosphatase
5. DG(24:0/22:0/0:0) + γ-Linolenoyl-CoA => TG(24:0/22:0/18:3(6Z,9Z,12Z)) + Coenzyme A; catalyst: Diacylglycerol O-acyltransferase

Proteins
Glycerol-3-phosphate dehydrogenase [NAD(+)], cytoplasmic (Gpd1, Q5I0F4)

Metabolites
Coenzyme A; DG(24:0/22:0/0:0); Dihydroxyacetone phosphate; Docosanoyl-CoA; Glycerol 3-phosphate; Hydrogen Ion; LysoPA(24:0/0:0); NAD; NADH; PA(24:0/22:0); Phosphate; Tetracosanoyl-CoA  ; TG(24:0/22:0/18:3(6Z,9Z,12Z)); Water; γ-Linolenoyl-CoA

References
PMID 15057822, PMID 22673903